Glycerolipid metabolism in Microcystis aeruginosa PCC 9717
Subsystem of Microcystis_aeruginosa_PCC_9717_net_KBase_model (jackmeersman/ComputationalBiologyResearch), a genome-scale metabolic model of Microcystis aeruginosa PCC 9717. It holds 3 reactions and 4 genes.
The model file names no subsystems; reactions are grouped by the subsystem or pathway that their identifiers have in BiGG, VMH, KEGG or MetaCyc, so a group may be only a fragment of its pathway.

1. glycerol NAD 2 oxidoreductase (rxn00762_c0), EC 1.1.1.6
   NAD + Glycerol <=> NADH + H+ + Glycerone  (cytosol_0)
   Genes: ((kb|g.24957.CDS.2975)) or ((kb|g.24957.CDS.2975))

2. Glycerol:NAD+ oxidoreductase (rxn00763_c0), EC 1.1.1.-, 1.1.1.1, 1.1.1.21
   NAD + Glycerol <=> NADH + H+ + D-Glyceraldehyde  (cytosol_0)
   Genes: kb|g.24957.CDS.16 or kb|g.24957.CDS.446

3. D-Glyceraldehyde:NAD+ oxidoreductase (rxn01286_c0), EC 1.2.1.3
   H2O + NAD + D-Glyceraldehyde => NADH + 2 H+ + Glycerate  (cytosol_0)
   Genes: kb|g.24957.CDS.2338